One subsystem of E. coli iJR904 (bioasp/meneco-pp), a genome-scale metabolic model of an organism or community that the file does not name: 9 reactions.
The model file names no subsystems; reactions are grouped by the subsystem or pathway that their identifiers have in BiGG, VMH, KEGG or MetaCyc, so a group may be only a fragment of its pathway.

1. Aconitase (half-reaction B, Isocitrate hydro-lyase), EC 4.2.1.3
   acon-C + H2O <-> Isocitrate  (cytosol)

2. Isocitrate dehydrogenase (NADP), EC 1.1.1.42
   Isocitrate + Nicotinamide adenine dinucleotide phosphate <-> CO2 + 2-Oxoglutarate + Nicotinamide adenine dinucleotide phosphate - reduced  (cytosol)

3. Fumarate reductase
   Fumarate + Menaquinol 8 -> Succinate + Menaquinone 8  (cytosol)

4. Succinyl-CoA synthetase (ADP-forming), EC 6.2.1.5
   ATP C10H12N5O13P3 + Coenzyme A + Succinate <-> ADP C10H12N5O10P2 + Succinyl-CoA + Phosphate  (cytosol)

5. Fumarase, EC 4.2.1.2
   Fumarate + H2O <-> mal-L  (cytosol)

6. Malate dehydrogenase, EC 1.1.1.299, 1.1.1.37
   mal-L + Nicotinamide adenine dinucleotide <-> H+ + Oxaloacetate + Nicotinamide adenine dinucleotide - reduced  (cytosol)

7. Citrate synthase, EC 2.3.3.1, 2.3.3.16, 2.3.3.3
   Acetyl-CoA + H2O + Oxaloacetate -> H+ + Citrate + Coenzyme A  (cytosol)

8. Malate oxidase, EC 1.1.5.4
   mal-L + O2 <-> Hydrogen peroxide + Oxaloacetate  (cytosol)

9. Malate dehydrogenase (ubiquinone 8 as acceptor)
   mal-L + Ubiquinone-8 -> Ubiquinol-8 + Oxaloacetate  (cytosol)

Subsystem: Citric Acid Cycle